SRR9220644.asm1 (Gibbons-Lab/2021_microbiome_course_data): Valine, leucine and isoleucine degradation
Organism: an organism or community that the file does not name
8 reactions and 8 genes.
The model file names no subsystems; reactions are grouped by the subsystem or pathway that their identifiers have in BiGG, VMH, KEGG or MetaCyc, so a group may be only a fragment of its pathway.

- Trans-2-Methylbut-2-enoyl-CoA + H2O → (S)-3-Hydroxy-2-methylbutyryl-CoA in the cytosol. 2 Methylprop 2 enoyl CoA  2 Methylbut 2 enoyl CoA (EC 4.2.1.17), no gene assigned. Rhea 31119, 31120; KEGG R04204; MetaNetX MNXR97894.
- (S)-3-Hydroxy-2-methylbutyryl-CoA + NAD+ ⇌ 2-Methyl-3-acetoacetyl-CoA + H+ + NADH in the cytosol. 3 hydroxyacyl CoA dehydrogenase  2 Methylacetoacetyl CoA (EC 1.1.1.178, 1.1.1.35), encoded by k141_104_26. Rhea 13281, 13282; KEGG R04203; MetaNetX MNXR100550.
- 2-Methyl-3-acetoacetyl-CoA + CoA → Acetyl-CoA + Propanoyl-CoA in the cytosol. 2-Methylacetyl-CoA thiolase (EC 2.3.1.16, 2.3.1.9), encoded by k141_155_120. Rhea 30719, 30720; KEGG R00927; MetaNetX MNXR95195.
- 3-Methylbut-2-enoyl-CoA + ATP + Bicarbonate → 3-Methylglutaconyl-CoA + ADP + H+ + Phosphate in the cytosol. Methylcrotonoyl-CoA carboxylase (EC 6.4.1.4), encoded by k141_104_30 or k141_45_34. KEGG R04138; MetaNetX MNXR101411.
- 3-Methylglutaconyl-CoA + H2O ⇌ Hydroxymethylglutaryl CoA in the cytosol. Methylglutaconyl-CoA hydratase (EC 4.2.1.18), no gene assigned. MetaNetX MNXR101513.
- 4-Methyl-2-oxopentanoate + CoA + NAD+ ⇌ CO2 + Isovaleryl-CoA + NADH in the cytosol. 2-oxoisovalerate dehydrogenase (acylating; 4-methyl-2-oxopentaoate) (EC 1.2.1.25), encoded by k141_154_55 or (k141_154_53 and k141_154_54 and k141_154_55) or (k141_154_53 and k141_154_55 and k141_154_56) or (k141_154_54 and k141_154_55 and k141_154_56) or (k141_154_53 and k141_154_54 and k141_154_55 and k141_154_56). Rhea 25177, 25178; KEGG R01651; MetaNetX MNXR102172.
- 3-Methyl-2-oxobutanoate + CoA + NAD+ → CO2 + Isobutyryl-CoA + NADH in the cytosol. 2-oxoisovalerate dehydrogenase (acylating; 3-methyl-2-oxobutanoate) (EC 1.2.1.25), encoded by k141_154_55 or (k141_154_53 and k141_154_54 and k141_154_55) or (k141_154_53 and k141_154_55 and k141_154_56) or (k141_154_54 and k141_154_55 and k141_154_56) or (k141_154_53 and k141_154_54 and k141_154_55 and k141_154_56). Rhea 13997, 13998; KEGG R01210; MetaNetX MNXR102173.
- (S)-3-Methyl-2-oxopentanoate + CoA + NAD+ → 2-Methylbutanoyl-CoA + CO2 + NADH in the cytosol. 2-oxoisovalerate dehydrogenase (acylating; 3-methyl-2-oxopentanoate) (EC 1.2.1.25), encoded by k141_154_55 or (k141_154_53 and k141_154_54 and k141_154_55) or (k141_154_53 and k141_154_55 and k141_154_56) or (k141_154_54 and k141_154_55 and k141_154_56) or (k141_154_53 and k141_154_54 and k141_154_55 and k141_154_56). Rhea 30907, 30908; MetaNetX MNXR102174.